A KEGG organism pathway
Organism: Francisella tularensis subsp. mediasiatica FSC147 (Prokaryotes > Bacteria > other Gammaproteobacteria > Francisella)
The steps and any description are KEGG's general ones. This genome's genes are matched to them by orthology.

## Reactions
- 1-Hydroxymethylnaphthalene => 1-Naphthaldehyde. 1-Hydroxymethylnaphthalene + NAD+ <=> 1-Naphthaldehyde + NADH + H+ (R06917, EC 1.1.1.1). Catalysed by S-(hydroxymethyl)glutathione dehydrogenase / alcohol dehydrogenase: FTM_0472.
- (2-Naphthyl)methanol => 2-Naphthaldehyde. (2-Naphthyl)methanol + NAD+ <=> 2-Naphthaldehyde + NADH + H+ (R06927, EC 1.1.1.1). Catalysed by S-(hydroxymethyl)glutathione dehydrogenase / alcohol dehydrogenase: FTM_0472.

The pathway described above: Degradation of aromatic compounds - Francisella tularensis subsp. mediasiatica FSC147
KEGG pathway ftm01220
Class: Pathway map
